AGORA2 Escherichia coli H489: Lipopolysaccharide biosynthesis
Organism: Escherichia coli H489
30 reactions and 29 genes.

1. 3-deoxy-D-manno-octulosonic-acid 8-phosphate synthease, reversible (KDOPSr), EC 2.5.1.55
   D-Arabinose 5-phosphate + H2O + Phosphoenolpyruvate ⇌ 3-Deoxy-D-manno-octulosonate 8-phosphate + phosphate  (cytosol)
   Genes: ERGG_RS18000

2. 3-deoxy-manno-octulosonate-8-phosphatase (KDOPP), EC 3.1.3.45
   H2O + 3-Deoxy-D-manno-octulosonate 8-phosphate → 3-Deoxy-D-manno-2-octulosonate + phosphate  (cytosol)
   Genes: ERGG_RS10860

3. 3-deoxy-manno-octulosonate cytidylyltransferase (KDOCT2), EC 2.7.7.38
   CTP + 3-Deoxy-D-manno-2-octulosonate → CMP-3-deoxy-D-manno-octulosonate + Diphosphate  (cytosol)
   Genes: (WP_000011603.1 or ERGG_RS19325) or (WP_000922446.1 or ERGG_RS05280)

4. 3-deoxy-D-manno-octulosonic acid transferase (CDOSKT), EC 2.4.99.13
   CMP-3-deoxy-D-manno-octulosonate + KDO-lipid IV(A) ⇌ CMP + H+ + KDO(2)-lipid IV(A)  (cytosol)

5. Endotoxin Synthesis (lauroyl transferase) (EDTXS1), EC 2.3.1.-
   Dodecanoyl-ACP (n-C12:0ACP) + KDO(2)-lipid IV(A) → acyl carrier protein + KDO(2)-lipid IV(A) with laurate  (cytosol)
   Genes: ERGG_RS18690 or WP_001353795.1 or ERGG_RS12240 or ERGG_RS14895

6. Endotoxin Synthesis (myristoyl transferase) (EDTXS2), EC 2.3.1.-
   KDO(2)-lipid IV(A) with laurate + Myristoyl-ACP (n-C14:0ACP) → acyl carrier protein + KDO(2)-lipid (A)  (cytosol)

7. heptosyltransferase I (LPS core synthesis) (HEPT1), EC 2.4.1.-
   ADP-L-glycero-D-manno-heptose + KDO(2)-lipid (A) → ADP + H+ + heptosyl-kdo2-lipidA  (cytosol)
   Genes: ERGG_RS05000

8. heptosyltransferase II (LPS core synthesis) (HEPT2), EC 2.4.1.-
   ADP-L-glycero-D-manno-heptose + heptosyl-kdo2-lipidA → ADP + H+ + heptosyl-heptosyl-kdo2-lipidA  (cytosol)
   Genes: ERGG_RS05005

9. LPS heptose kinase I (LPS core synthesis) (HEPK1), EC 2.7.1.166
   ATP + heptosyl-heptosyl-kdo2-lipidA → ADP + H+ + phospho-heptosyl-heptosyl-kdo2-lipidA  (cytosol)
   Genes: ERGG_RS04965

10. heptosyltransferase III (LPS core synthesis) (HEPT3), EC 2.4.1.-
   ADP-L-glycero-D-manno-heptose + phospho-heptosyl-heptosyl-kdo2-lipidA → ADP + H+ + heptosyl-phospho-heptosyl-heptosyl-kdo2-lipidA  (cytosol)
   Genes: ERGG_RS04955

11. LPS heptose kinase II (LPS core synthesis) (HEPK2), EC 2.7.1.167
   ATP + heptosyl-phospho-heptosyl-heptosyl-kdo2-lipidA → ADP + H+ + phospho-heptosyl-phospho-heptosyl-heptosyl-kdo2-lipidA  (cytosol)
   Genes: ERGG_RS04980

12. 3-deoxy-D-manno-octulosonic acid transferase III (LPS core biosynthesis) (MOAT3C), EC 2.4.99.12
   CMP-3-deoxy-D-manno-octulosonate + phospho-heptosyl-phospho-heptosyl-heptosyl-kdo2-lipidA → CMP + H+ + kdo-phospho-heptosyl-phospho-heptosyl-heptosyl-kdo2-lipidA  (cytosol)

13. rhamnosyltransferase I (LPS core biosynthesis) (RHAT1), EC 2.4.1.-
   dTDP-L-rhamnose + kdo-phospho-heptosyl-phospho-heptosyl-heptosyl-kdo2-lipidA → dTDP + H+ + inner core oligosaccharide lipid A (E coli)  (cytosol)

14. glucosyltransferase I (LPS core synthesis) (GLCTR1), EC 2.4.1.-
   inner core oligosaccharide lipid A (E coli) + UDPglucose → glucosyl-inner core oligosaccharide lipid A + H+ + UDP  (cytosol)
   Genes: ERGG_RS04960

15. galactosyltransferase I (LPS core synthesis) (GALT1), EC 2.4.1.-
   glucosyl-inner core oligosaccharide lipid A + UDPglucose → galactosyl-glucosyl-inner core oligosaccharide lipid A + H+ + UDP  (cytosol)

16. glucosyltransferase II (LPS core synthesis) (GLCTR2), EC 2.4.1.-
   galactosyl-glucosyl-inner core oligosaccharide lipid A + UDPglucose → glucosyl-galactosyl-glucosyl-inner core oligosaccharide lipid A + H+ + UDP  (cytosol)

17. glucosyltransferase III (LPS core synthesis) (GLCTR3), EC 2.4.1.-
   glucosyl-galactosyl-glucosyl-inner core oligosaccharide lipid A + UDPglucose → glucosyl-glucosyl-galactosyl-glucosyl-inner core oligosaccharide lipid A + H+ + UDP  (cytosol)
   Genes: ERGG_RS04985

18. heptosyltransferase IV (LPS core synthesis) (HEPT4), EC 2.4.1.56
   ADP-L-glycero-D-manno-heptose + glucosyl-glucosyl-galactosyl-glucosyl-inner core oligosaccharide lipid A → ADP + core oligosaccharide lipid A + H+  (cytosol)

19. 3-deoxy-D-manno-octulosonic acid transferase (MOAT), EC 2.4.99.12
   CMP-3-deoxy-D-manno-octulosonate + 2,3,23-Tetrakis(beta-hydroxymyristoyl)-D-glucosaminyl-1,6-beta-D-glucosamine 1,4-bisphosphate → CMP + H+ + KDO-lipid IV(A)  (cytosol)

20. sedoheptulose 7-phosphate isomerase (reversible) (S7PIr), EC 5.3.1.-
   Sedoheptulose 7-phosphate ⇌ D-Glycero-D-manno-heptose 7-phosphate  (cytosol)

21. D-glycero-D-manno-heptose 7-phosphate kinase (GMHEPK), EC 2.7.1.167, 2.7.7.70
   ATP + D-Glycero-D-manno-heptose 7-phosphate → ADP + D-Glycero-D-manno-heptose 1,7-bisphosphate + H+  (cytosol)

22. D-glycero-D-manno-heptose 1,7-bisphosphate phosphatase (GMHEPPA), EC 3.1.3.82, 3.1.3.83
   D-Glycero-D-manno-heptose 1,7-bisphosphate + H2O → D-Glycero-D-manno-heptose 1-phosphate + phosphate  (cytosol)
   Genes: ERGG_RS05150 or WP_001353853.1

23. D-glycero-D-manno-hepose 1-phosphate adenyltransferase (GMHEPAT), EC 2.7.1.167, 2.7.7.70
   ATP + D-Glycero-D-manno-heptose 1-phosphate + H+ → ADP-D-glycero-D-manno-heptose + Diphosphate  (cytosol)

24. ADP-D-glycero-D-manno-heptose epimerase (AGMHE), EC 5.1.3.20
   ADP-D-glycero-D-manno-heptose → ADP-L-glycero-D-manno-heptose  (cytosol)
   Genes: ERGG_RS05010

25. dTDP-4-dehydrorhamnose reductase, reversible (TDPDRRr), EC 1.1.1.133
   dTDP-4-dehydro-6-deoxy-L-mannose(2-) + H+ + NADPH ⇌ dTDP-L-rhamnose + NADP+  (cytosol)
   Genes: ERGG_RS09715 or ERGG_RS09715

26. UDP-3-O-acetylglucosamine deacetylase (UHGADA), EC 3.5.1.108
   H2O + UDP-3-O-(3-hydroxytetradecanoyl)-N-acetylglucosamine → Acetate + UDP-3-O-(3-hydroxytetradecanoyl)-D-glucosamine  (cytosol)
   Genes: ERGG_RS05660 or WP_000595482.1

27. UDP-3-O-(3-hydroxymyristoyl)glucosamine acyltransferase (U23GAAT), EC 2.3.1.191
   (R)-3-Hydroxytetradecanoyl-[acyl-carrier protein] + UDP-3-O-(3-hydroxytetradecanoyl)-D-glucosamine → acyl carrier protein + H+ + UDP-2,3-bis(3-hydroxytetradecanoyl)glucosamine  (cytosol)
   Genes: ERGG_RS05260

28. Lipid A disaccaride synthase (LPADSS), EC 2.4.1.182
   2,3-Bis(3-hydroxytetradecanoyl)-beta-D-glucosaminyl 1-phosphate + UDP-2,3-bis(3-hydroxytetradecanoyl)glucosamine → H+ + Lipid A Disaccharide + UDP  (cytosol)
   Genes: ERGG_RS05245 or WP_000139655.1

29. Tetraacyldisaccharide 4kinase (TDSK), EC 2.7.1.130
   ATP + Lipid A Disaccharide → ADP + H+ + 2,3,23-Tetrakis(beta-hydroxymyristoyl)-D-glucosaminyl-1,6-beta-D-glucosamine 1,4-bisphosphate  (cytosol)
   Genes: WP_000570539.1 or ERGG_RS19340

30. UDP-sugar hydrolase (USHD), EC 3.6.1.45
   H2O + UDP-2,3-bis(3-hydroxytetradecanoyl)glucosamine → 2 H+ + 2,3-Bis(3-hydroxytetradecanoyl)-beta-D-glucosaminyl 1-phosphate + UMP  (cytosol)
   Genes: ERGG_RS21215